AGORA2 Raoultella ornithinolytica B6: Glyoxylate and dicarboxylate metabolism
Organism: Raoultella ornithinolytica B6
11 reactions and 23 genes.

1. Formate Dehydrogenase, EC 1.2.1.2
   Formate + NAD+ -> CO2 + NADH  (cytosol)
   Genes: BN1645_RS07870 or (BN1645_RS07880 or BN1645_RS07885) or BN1645_RS07875 or BN1645_RS07690 or (BN1645_RS19740 or BN1645_RS19735) or BN1645_RS19750 or BN1645_RS19745 or BN1645_RS19730
   Rhea 15988; KEGG R00519; MetaNetX MNXR99475

2. Glycolaldehyde dehydrogenase, EC 1.2.1.21
   glycolaldehyde + H2O + NAD+ <-> glycolate + 2 H+ + NADH  (cytosol)
   Genes: BN1645_RS08465
   MetaNetX MNXR2565

3. Glyoxylate synthase, reversible, EC 2.3.3.9
   CoA + H+ + L-malate <-> Acetyl-CoA + glyoxylate + H2O  (cytosol)
   Genes: BN1645_RS18775
   MetaNetX MNXR3388

4. Glyoxylate Oxidase
   glyoxylate + H2O + NAD+ -> 2 H+ + NADH + oxalate(2-)  (cytosol)
   Genes: BN1645_RS13680 or BN1645_RS01145 or BN1645_RS23435 or BN1645_RS23810 or BN1645_RS25395 or BN1645_RS12855 or BN1645_RS02450
   MetaNetX MNXR100304

5. lacaldehyde reductase (S-propane-1,2-diol forming), EC 1.1.1.77
   H+ + (S)-lactaldehyde + NADH <-> (S)-propane-1,2-diol + NAD+  (cytosol)
   Genes: BN1645_RS24665
   Rhea 15936; KEGG R02258; MetaNetX MNXR95714

6. Phosphoglycolate Phosphatase, EC 3.1.3.18
   2-phosphonatoglycolate(3-) + H2O -> glycolate + phosphate  (cytosol)
   Genes: BN1645_RS21860
   MetaNetX MNXR4193

7. (R,R)-tartrate carboxy-lyase (D-glycerate-forming), EC 4.1.1.73
   H+ + L-tartrate <-> CO2 + D-glycerate  (cytosol)
   Genes: BN1645_RS11005 and BN1645_RS11005
   MetaNetX MNXR93735

8. tartronate semialdehyde reductase, NADP, EC 1.1.1.60
   2-Hydroxy-3-oxopropanoate + H+ + NADPH <-> D-glycerate + NADP+  (cytosol)
   Genes: BN1645_RS22890
   MetaNetX MNXR6034

9. tartrate dehydrogenase, EC 1.1.1.93
   NAD+ + L-tartrate <-> H+ + NADH + Oxaloglycolate  (cytosol)
   Genes: BN1645_RS11005 and BN1645_RS11005
   MetaNetX MNXR93883

10. meso-Tartaric acid:NAD+ oxidoreductase, EC 1.1.1.93
   NAD+ + meso-Tartrate <-> H+ + NADH + Oxaloglycolate  (cytosol)
   Genes: BN1645_RS11005 and BN1645_RS11005
   MetaNetX MNXR7120

11. tartronate semialdehyde reductase irreversible
   2-Hydroxy-3-oxopropanoate + H+ + NADH -> D-glycerate + NAD+  (cytosol)
   Genes: BN1645_RS22890